A KEGG organism pathway
Organism: Lysobacter enzymogenes C3 (Prokaryotes > Bacteria > other Gammaproteobacteria > Lysobacter)
The steps and any description are KEGG's general ones. This genome's genes are matched to them by orthology.

## Genes
  rpoB (GLE_3797): DNA-directed RNA polymerase, beta subunit [K03043; EC 2.7.7.6]
  rpoC (GLE_3796): DNA-directed RNA polymerase, beta' subunit [K03046; EC 2.7.7.6]
  rpoA (GLE_3766): DNA-directed RNA polymerase, alpha subunit [K03040; EC 2.7.7.6]
  rpoz (GLE_0911): DNA-directed RNA polymerase, omega subunit [K03060; EC 2.7.7.6]

This pathway is RNA polymerase - Lysobacter enzymogenes C3.
KEGG pathway lez03020
Class: Genetic Information Processing > Transcription
